Peptidoglycan biosynthesis in Gardnerella vaginalis
Subsystem of 2702.169 (emmamglass/Gardnerella_Pangenome), a genome-scale metabolic model of Gardnerella vaginalis. It holds 8 reactions and 12 genes.
The model file names no subsystems; reactions are grouped by the subsystem or pathway that their identifiers have in BiGG, VMH, KEGG or MetaCyc, so a group may be only a fragment of its pathway.
The model names genes by KEGG entries, such as cpy:Cphy_1337. These are probably homologs, not this organism's own genes.

1. [Poly-N-Acetyl-D-Glucosaminyl-(1->4)-(N-Acetyl-D-Muramoylpentapeptide)]-Diphosphoundecaprenol:[N-Acetyl-D-Glucosaminyl-(1->4)-N-Acetyl-D-Muramoylpentapeptide]-Diphosphoundecaprenol Polysaccharidetransferase, EC 2.4.1.129
   Bactoprenyl diphosphate => Undecaprenyl-diphospho-N-acetylmuramoyl--N-acetylglucosamine-L-ala-D-glu-meso-2-6-diaminopimeloyl-D-ala-D-ala  (cytosol)
   Genes: cpy:Cphy_1337 or gvh:HMPREF9231_0015 or prr:AT705_15850 or asol:BEN76_03690 or bsca:BBSC_0068

2. Udp-N-Acetyl-D-Glucosamine:Undecaprenyl-Diphospho-N-Acetylmuramoyl-L-Alanyl-Gamma-D-Glutamyl-Meso-2,6-Diaminopimeloyl-D-Alanyl-D-Alanine 4-Beta-N-Acetylglucosaminlytransferase, EC 2.4.1.227
   Undecaprenyl-diphospho-N-acetylmuramoyl-L-alanyl-D-glutamyl-meso-2-6-diaminopimeloyl-D-alanyl-D-alanine + UDP-N-acetylglucosamine <=> Undecaprenyl-diphospho-N-acetylmuramoyl--N-acetylglucosamine-L-ala-D-glu-meso-2-6-diaminopimeloyl-D-ala-D-ala + UDP  (cytosol)
   Genes: gvh:HMPREF9231_1083 or lxy:O159_16300

3. Undecaprenyl-diphosphate phosphohydrolase, EC 3.6.1.27
   Bactoprenyl diphosphate + H2O => Phosphate + 2 H+ + Undecaprenylphosphate  (cytosol)
   Genes: lje:BUE77_02575

4. Udpmurac(Oyl-L-Ala-D-Gamma-Glu-L-Lys-D-Ala-D-Ala):Undecaprenyl-Phosphate Phospho-N-Acetylmuramoyl-Pentapeptide-Transferase, EC 2.7.8.13
   Undecaprenylphosphate + UDPMurAc(oyl-L-Ala-D-gamma-Glu-L-Lys-D-Ala-D-Ala) <=> MurAc(oyl-L-Ala-D-gamma-Glu-L-Lys-D-Ala-D-Ala)-diphospho- undecaprenol + UMP  (cytosol)
   Genes: gvh:HMPREF9231_1086

5. Udp-N-Acetylmuramoyl-L-Alanyl-Gamma-D-Glutamyl-Meso-2,6-Diaminopimeloyl-D-Alanyl-D-Alanine:Undecaprenyl-Phosphate Phospho-N-Acetylmuramoyl-Pentapeptide-Transferase, EC 2.7.8.13
   UDP-N-acetylmuramoyl-L-alanyl-D-glutamyl-6-carboxy-L-lysyl-D-alanyl- D-alanine + Undecaprenylphosphate <=> Undecaprenyl-diphospho-N-acetylmuramoyl-L-alanyl-D-glutamyl-meso-2-6-diaminopimeloyl-D-alanyl-D-alanine + UMP  (cytosol)
   Genes: gvh:HMPREF9231_1086

6. Udp-N-Acetyl-D-Glucosamine:N-Acetyl-Alpha-D-Muramyl(Oyl-L-Ala-Gamma-D-Glu-L-Lys-D-Ala-D-Ala)-Diphosphoundecaprenol 4-Beta-N-Acetylglucosaminlytransferase, EC 2.4.1.227
   UDP-N-acetylglucosamine + MurAc(oyl-L-Ala-D-gamma-Glu-L-Lys-D-Ala-D-Ala)-diphospho- undecaprenol <=> Undecaprenyl-diphospho-N-acetylmuramoyl-(N-acetylglucosamine)-L-alanyl-gamma-D-glutamyl-L-lysyl-D-alanyl-D-alanine + UDP  (cytosol)
   Genes: gvh:HMPREF9231_1083 or lxy:O159_16300

7. L-alanyl-tRNA:undecaprenyl-diphospho-N-acetylmuramoyl-(N-acetylglucosamine)-L-alanyl-gamma-D-glutamyl-L-lysyl-D-alanyl-D-alanine N6-alanyltransferase, EC 2.3.2.10
   Undecaprenyl-diphospho-N-acetylmuramoyl-(N-acetylglucosamine)-L-alanyl-gamma-D-glutamyl-L-lysyl-D-alanyl-D-alanine + L-Alanyl-tRNA <=> Undecaprenyl-diphospho-N-acetylmuramoyl-(N-acetylglucosamine)-L-alanyl-gamma-D-glutamyl-L-lysyl-(L-alanyl)-D-alanyl-D-alanine + H+ + tRNA(Ala)  (cytosol)
   Genes: gvh:HMPREF9231_1109

8. Udp-N-Acetylmuramoyl-L-Alanyl-D-Glutamyl-L-Lysine:Alanyl-D-Alanine Ligase (Adp-Forming), EC 6.3.2.10
   UDP-N-acetylmuramoyl-L-alanyl-D-glutamyl-L-lysine + ATP + Ala-Ala <=> UDP-N-acetylmuramoyl-L-alanyl-D-glutamyl-L-lysyl-D-alanyl-D-alanine + ADP + Phosphate + H+  (cytosol)
   Genes: slac:SKTS_14590 or gvh:HMPREF9231_1087